Escherichia coli str. K-12 substr. MG1655 (brsynth/rpExtractSink): metacyc:all-trans-farnesol biosynthesis
Organism: Escherichia coli K-12
3 reactions and 2 genes.
The model file names no subsystems; reactions are grouped by the subsystem or pathway that their identifiers have in BiGG, VMH, KEGG or MetaCyc, so a group may be only a fragment of its pathway.

1. R4D22A370, EC 5.3.3.2
   dimethylallyl diphosphate <=> isopentenyl diphosphate  (cytoplasm)
   Genes: IDI_ECOLI

2. R4E5FD3D5, EC 2.5.1.10
   (2E)-geranyl diphosphate + isopentenyl diphosphate => diphosphate + (2E,6E)-farnesyl diphosphate  (cytoplasm)
   Genes: ISPA_ECOLI

3. RBCEFD4FC, EC 2.5.1.1
   dimethylallyl diphosphate + isopentenyl diphosphate => (2E)-geranyl diphosphate + diphosphate  (cytoplasm)
   Genes: ISPA_ECOLI